HOT1A3_NCBI_EC_numbers_nogap_model_SEED_model (wosnat/HOT1A3-model): Nitrotoluene degradation
Organism: an organism or community that the file does not name
3 reactions and 1 gene.
The model file names no subsystems; reactions are grouped by the subsystem or pathway that their identifiers have in BiGG, VMH, KEGG or MetaCyc, so a group may be only a fragment of its pathway.

reaction | equation | compartment | EC | gene rule | PMID
rxn07807 | 2 NADH + 2 H+ + Trinitrotoluene <=> H2O + 2 NAD + 4-Hydroxylamino-2,6-dinitrotoluene | cytosol_0 | 1.-.-.- | ACZ81_RS05655 | -
rxn07804 | 2 NADPH + 2 H+ + Trinitrotoluene <=> H2O + 2 NADP + 4-Hydroxylamino-2,6-dinitrotoluene | cytosol_0 | 1.-.-.- | ACZ81_RS05655 | -
rxn07832 | 2 NADH + 2 H+ + Trinitrotoluene <=> H2O + 2 NAD + 2-Hydroxylamino-4,6-dinitrotoluene | cytosol_0 | 1.-.-.- | ACZ81_RS05655 | -